Helicobacter_pylori_26695_SEED_model (yw595/SEED): Pyridoxin (Vitamin B6) Biosynthesis
Organism: Helicobacter pylori 26695
4 reactions and 5 genes.

1. D-erythrose 4-phosphate:NAD+ oxidoreductase, EC 1.2.1.72
   H2O + NAD + D-Erythrose4-phosphate <=> NADH + 2 H+ + 4-Phosphoerythronate  (cytosol)
   Genes: (peg.1334) or (peg.910)

2. pyridoxine 5'-phosphate synthase, EC 2.6.99.2
   1-deoxy-D-xylulose5-phosphate + 3-Amino-2-oxopropyl phosphate => 2 H2O + Phosphate + 2 H+ + Pyridoxine phosphate  (cytosol)
   Genes: peg.1568

3. NAD-dependent threonine 4-phosphate dehydrogenase, EC 1.1.1.262
   NAD + 4-(Phosphonooxy)-threonine <=> NADH + H+ + 2-Amino-3-oxo-4-phosphonooxybutyrate  (cytosol)
   Genes: peg.1569

4. O-Phospho-4-hydroxy-L-threonine:2-oxoglutarate aminotransferase, EC 2.6.1.52
   2-Oxoglutarate + 4-(Phosphonooxy)-threonine <=> L-Glutamate + 2-Oxo-3-hydroxy-4-phosphobutanoate  (cytosol)
   Genes: peg.728

Genes: peg.1334, peg.910, peg.1568, peg.1569, peg.728